Chlorocyclohexane and chlorobenzene degradation in Toxoplasma gondii ME49
Subsystem of model_Tgondii_diamond (BioSystemsUM/merlinv4_paper), a genome-scale metabolic model of Toxoplasma gondii ME49. It holds 3 reactions.

1. 2,4,5-Trichloro-2,5-cyclohexadiene-1-ol <=> 2,5-Dichlorophenol + Hydrochloric acid (R05484__in)
   2,4,5-Trichloro-2,5-cyclohexadiene-1-ol ⇌ 2,5-Dichlorophenol + Hydrochloric acid  (inside)
   KEGG R05484

2. 2-Chloro-2,5-dihydro-5-oxofuran-2-acetate <=> cis-4-Carboxymethylenebut-2-en-4-olide + Hydrochloric acid (R04500__in)
   2-Chloro-2,5-dihydro-5-oxofuran-2-acetate ⇌ cis-4-Carboxymethylenebut-2-en-4-olide + Hydrochloric acid  (inside)
   KEGG R04500

3. 1,2,4-Trichlorobenzene + Hydrochloric acid <=> 1,3,4,6-Tetrachloro-1,4-cyclohexadiene (R05483__in)
   Hydrochloric acid + 1,2,4-Trichlorobenzene ⇌ 1,3,4,6-Tetrachloro-1,4-cyclohexadiene  (inside)
   KEGG R05483